Model Exported from COBRA Toolbox (emilpaulitz/PCM): MetaCyc:glycolysis I (from glucose 6-phosphate)
Organism: an organism or community that the file does not name
30 reactions and 18 genes.

1. Pyr kinase, EC 2.7.1.40
   Adenosine 5-diphosphate + Phosphoenolpyruvate + H+, proton + 0.00453322 prot_G00300 + 0.00471225 prot_G00753 -> Adenosine 5-triphosphate + Pyruvate  (chloroplast)
   Genes: ATBla_1_1G38960 and ATBla_1_3G32200
   Rhea 18157, 18158; KEGG R00200; MetaNetX MNXR103371

2. ATP:pyruvate,water phosphotransferase, EC 2.7.9.2
   H2O, water + Adenosine 5-triphosphate + Pyruvate + 0.44804 prot_standard -> Adenosine 5-monophosphate + Orthophosphate + Phosphoenolpyruvate + 2 H+, proton  (chloroplast)
   Rhea 11364, 11365; KEGG R00199; MetaNetX MNXR103140
   Note: Evidence and GPR from Uniprot or BRENDA

3. Pyr kinase, EC 2.7.1.40
   Adenosine 5-diphosphate + Phosphoenolpyruvate + H+, proton + 0.00471225 prot_G00753 + 0.00459929 prot_G01276 -> Adenosine 5-triphosphate + Pyruvate  (chloroplast)
   Genes: ATBla_1_3G32200 and ATBla_1_5G51680
   Rhea 18157, 18158; KEGG R00200; MetaNetX MNXR103371

4. ATP:D-fructose-6-phosphate 1-phosphotransferase, EC 2.7.1.11
   Adenosine 5-triphosphate + H+, proton + D-Fructose 6-phosphate + 0.226403 prot_G00558 -> Adenosine 5-diphosphate + Fructose 1,6-bisphosphate  (chloroplast)
   Genes: ATBla_1_2G22350
   Rhea 16109, 16110; KEGG R00756; MetaNetX MNXR145952

5. ATP:3-phospho-D-glycerate 1-phosphotransferase (reversible), EC 2.7.2.3
   Adenosine 5-diphosphate + 3-Phospho-D-glyceroyl phosphate + 0.00435667 prot_G00392 -> Adenosine 5-triphosphate + 3-Phosphoglycerate  (chloroplast)
   Genes: ATBla_1_1G51300
   Rhea 14801, 14802; KEGG R01512; MetaNetX MNXR191159

6. ATP:D-fructose-6-phosphate 1-phosphotransferase, EC 2.7.1.11
   Adenosine 5-triphosphate + H+, proton + D-Fructose 6-phosphate + 0.226574 prot_G01224 -> Adenosine 5-diphosphate + Fructose 1,6-bisphosphate  (chloroplast)
   Genes: ATBla_1_5G60310
   Rhea 16109, 16110; KEGG R00756; MetaNetX MNXR145952

7. ATP:3-phospho-D-glycerate 1-phosphotransferase (reversible), EC 2.7.2.3
   Adenosine 5-diphosphate + 3-Phospho-D-glyceroyl phosphate + 0.00436922 prot_G00926 -> Adenosine 5-triphosphate + 3-Phosphoglycerate  (chloroplast)
   Genes: ATBla_1_3G21590
   Rhea 14801, 14802; KEGG R01512; MetaNetX MNXR191159

8. ATP:3-phospho-D-glycerate 1-phosphotransferase, EC 2.7.2.3
   Adenosine 5-triphosphate + 3-Phosphoglycerate + 0.135432 prot_G00392 -> Adenosine 5-diphosphate + 3-Phospho-D-glyceroyl phosphate  (chloroplast)
   Genes: ATBla_1_1G51300
   Rhea 14801, 14802; KEGG R01512; MetaNetX MNXR191159

9. D-glyceraldehyde-3-phosphate:NAD+ oxidoreductase (phosphorylating) (reversible), EC 1.2.1.12, 1.2.1.59
   NADH + H+, proton + 3-Phospho-D-glyceroyl phosphate + 0.140667 prot_G00062 -> Orthophosphate + Glyceraldehyde 3-phosphate + NAD+  (chloroplast)
   Genes: ATBla_1_1G25060
   Rhea 10300, 10301; KEGG R01061; MetaNetX MNXR191943

10. D-glyceraldehyde-3-phosphate aldose-ketose-isomerase, EC 5.3.1.1
   Glyceraldehyde 3-phosphate + 0.00227338 prot_G00455 -> glycerone phosphate  (chloroplast)
   Genes: ATBla_1_2G21180
   Rhea 18585, 18586; KEGG R01015; MetaNetX MNXR146574

11. D-glyceraldehyde-3-phosphate aldose-ketose-isomerase (reversible), EC 5.3.1.1
   glycerone phosphate + 0.00709799 prot_G00455 -> Glyceraldehyde 3-phosphate  (chloroplast)
   Genes: ATBla_1_2G21180
   Rhea 18585, 18586; KEGG R01015; MetaNetX MNXR146574

12. D-glyceraldehyde-3-phosphate:NAD+ oxidoreductase (phosphorylating), EC 1.2.1.12, 1.2.1.59
   Orthophosphate + Glyceraldehyde 3-phosphate + NAD+ + 0.0862292 prot_G00062 -> NADH + H+, proton + 3-Phospho-D-glyceroyl phosphate  (chloroplast)
   Genes: ATBla_1_1G25060
   Rhea 10300, 10301; KEGG R01061; MetaNetX MNXR191943

13. D-glyceraldehyde-3-phosphate:NAD+ oxidoreductase (phosphorylating) (reversible), EC 1.2.1.12, 1.2.1.59
   NADH + H+, proton + 3-Phospho-D-glyceroyl phosphate + 0.140475 prot_G00017 -> Orthophosphate + Glyceraldehyde 3-phosphate + NAD+  (chloroplast)
   Genes: ATBla_1_1G71360
   Rhea 10300, 10301; KEGG R01061; MetaNetX MNXR191943

14. D-glyceraldehyde-3-phosphate:NAD+ oxidoreductase (phosphorylating), EC 1.2.1.12, 1.2.1.59
   Orthophosphate + Glyceraldehyde 3-phosphate + NAD+ + 0.0861111 prot_G00017 -> NADH + H+, proton + 3-Phospho-D-glyceroyl phosphate  (chloroplast)
   Genes: ATBla_1_1G71360
   Rhea 10300, 10301; KEGG R01061; MetaNetX MNXR191943

15. D-fructose-1,6-bisphosphate D-glyceraldehyde-3-phosphate-lyase (glycerone-phosphate-forming) (reversible), EC 4.1.2.13
   4 H+, proton + glycerone phosphate + Glyceraldehyde 3-phosphate + 1.22417 prot_G00516 -> Fructose 1,6-bisphosphate  (chloroplast)
   Genes: ATBla_1_2G10120
   Rhea 14729, 14730; KEGG R01068; MetaNetX MNXR153519

16. D-Fructose-1,6-bisphosphate 1-phosphohydrolase, EC 3.1.3.11
   H2O, water + Fructose 1,6-bisphosphate + 4.18033 prot_G00899 -> Orthophosphate + 2 H+, proton + D-Fructose 6-phosphate  (chloroplast)
   Genes: ATBla_1_3G49660
   Rhea 11064, 11065; KEGG R00762; MetaNetX MNXR147046

17. D-fructose-1,6-bisphosphate D-glyceraldehyde-3-phosphate-lyase (glycerone-phosphate-forming) (reversible), EC 4.1.2.13
   4 H+, proton + glycerone phosphate + Glyceraldehyde 3-phosphate + 1.24014 prot_G00467 -> Fructose 1,6-bisphosphate  (chloroplast)
   Genes: ATBla_1_2G21350
   Rhea 14729, 14730; KEGG R01068; MetaNetX MNXR153519

18. D-fructose-1,6-bisphosphate D-glyceraldehyde-3-phosphate-lyase (glycerone-phosphate-forming), EC 4.1.2.13
   Fructose 1,6-bisphosphate + 0.151835 prot_G00516 -> 4 H+, proton + glycerone phosphate + Glyceraldehyde 3-phosphate  (chloroplast)
   Genes: ATBla_1_2G10120
   Rhea 14729, 14730; KEGG R01068; MetaNetX MNXR153519

19. D-fructose-1,6-bisphosphate D-glyceraldehyde-3-phosphate-lyase (glycerone-phosphate-forming) (reversible), EC 4.1.2.13
   4 H+, proton + glycerone phosphate + Glyceraldehyde 3-phosphate + 1.24274 prot_G00981 -> Fructose 1,6-bisphosphate  (chloroplast)
   Genes: ATBla_1_4G45840
   Rhea 14729, 14730; KEGG R01068; MetaNetX MNXR153519

20. D-fructose-1,6-bisphosphate D-glyceraldehyde-3-phosphate-lyase (glycerone-phosphate-forming), EC 4.1.2.13
   Fructose 1,6-bisphosphate + 0.153816 prot_G00467 -> 4 H+, proton + glycerone phosphate + Glyceraldehyde 3-phosphate  (chloroplast)
   Genes: ATBla_1_2G21350
   Rhea 14729, 14730; KEGG R01068; MetaNetX MNXR153519

21. D-fructose-1,6-bisphosphate D-glyceraldehyde-3-phosphate-lyase (glycerone-phosphate-forming), EC 4.1.2.13
   Fructose 1,6-bisphosphate + 0.154139 prot_G00981 -> 4 H+, proton + glycerone phosphate + Glyceraldehyde 3-phosphate  (chloroplast)
   Genes: ATBla_1_4G45840
   Rhea 14729, 14730; KEGG R01068; MetaNetX MNXR153519

22. alpha-D-Glucose 6-phosphate ketol-isomerase (reversible), EC 5.3.1.9
   D-Fructose 6-phosphate + 0.0239154 prot_G01139 -> alpha-D-Glucose 6-phosphate  (chloroplast)
   Genes: ATBla_1_4G31460
   Rhea 11816, 11817; KEGG R02740; MetaNetX MNXR197739

23. alpha-D-Glucose 6-phosphate ketol-isomerase, EC 5.3.1.9
   alpha-D-Glucose 6-phosphate + 0.00466817 prot_G01139 -> D-Fructose 6-phosphate  (chloroplast)
   Genes: ATBla_1_4G31460
   Rhea 11816, 11817; KEGG R02740; MetaNetX MNXR197739

24. ATP:3-phospho-D-glycerate 1-phosphotransferase, EC 2.7.2.3
   Adenosine 5-triphosphate + 3-Phosphoglycerate + 0.135823 prot_G00926 -> Adenosine 5-diphosphate + 3-Phospho-D-glyceroyl phosphate  (chloroplast)
   Genes: ATBla_1_3G21590
   Rhea 14801, 14802; KEGG R01512; MetaNetX MNXR191159

25. D-phosphoglycerate 2,3-phosphomutase (reversible), EC 5.4.2.11, 5.4.2.12
   3-Phosphoglycerate + 0.0163716 prot_G00356 -> 2-Phosphoglycerate  (chloroplast)
   Genes: ATBla_1_1G30590
   Rhea 15901, 15902; KEGG R01518; MetaNetX MNXR102547

26. 2-phospho-D-glycerate hydro-lyase (phosphoenolpyruvate-forming), EC 4.2.1.11
   2-Phosphoglycerate + 0.0517645 prot_G00248 -> H2O, water + Phosphoenolpyruvate  (chloroplast)
   Genes: ATBla_1_1G66160
   Rhea 10164, 10165; KEGG R00658; MetaNetX MNXR97932

27. 2-phospho-D-glycerate hydro-lyase (phosphoenolpyruvate-forming) (reversible), EC 4.2.1.11
   H2O, water + Phosphoenolpyruvate + 0.349452 prot_G00248 -> 2-Phosphoglycerate  (chloroplast)
   Genes: ATBla_1_1G66160
   Rhea 10164, 10165; KEGG R00658; MetaNetX MNXR97932

28. D-phosphoglycerate 2,3-phosphomutase, EC 5.4.2.11, 5.4.2.12
   2-Phosphoglycerate + 0.00271155 prot_G00356 -> 3-Phosphoglycerate  (chloroplast)
   Genes: ATBla_1_1G30590
   Rhea 15901, 15902; KEGG R01518; MetaNetX MNXR102547

29. D-phosphoglycerate 2,3-phosphomutase (reversible), EC 5.4.2.11, 5.4.2.12
   3-Phosphoglycerate + 0.016358 prot_G00200 -> 2-Phosphoglycerate  (chloroplast)
   Genes: ATBla_1_1G69920
   Rhea 15901, 15902; KEGG R01518; MetaNetX MNXR102547

30. D-phosphoglycerate 2,3-phosphomutase, EC 5.4.2.11, 5.4.2.12
   2-Phosphoglycerate + 0.00270929 prot_G00200 -> 3-Phosphoglycerate  (chloroplast)
   Genes: ATBla_1_1G69920
   Rhea 15901, 15902; KEGG R01518; MetaNetX MNXR102547